Purine catabolism in Lactobacillus paracasei subsp paracasei Lpp225
Subsystem of AGORA2 Lactobacillus paracasei subsp paracasei Lpp225, a genome-scale metabolic model of Lactobacillus paracasei subsp paracasei Lpp225, version 2.01. It holds 16 reactions and 18 genes.
Reactions are grouped by the subsystem they have in other AGORA2 strains.

- 5-amino-1-(5-phospho-D-ribosyl)imidazole-4-carboxylate + H+ -> 5-amino-1-(5-phospho-D-ribosyl)imidazole + CO2 in the cytoplasm. 5aizc decarboxylase (EC 4.1.1.21), encoded by ((LPP225_RS10125 or LPP225_RS00760) and LPP225_RS10120) or LPP225_RS10125 or LPP225_RS00760 or LPP225_RS10120.
- 5-Hydroxyisourate + H2O <-> 5-Hydroxy-2-oxo-4-ureido-2,5-dihydro-1H-imidazole-5-carboxylate + H+ in the cytoplasm. 5-Hydroxyisourate amidohydrolase, encoded by WP_016388233.1 or LPP225_RS13205 or WP_003575120.1.
- 5-Hydroxy-2-oxo-4-ureido-2,5-dihydro-1H-imidazole-5-carboxylate + H+ -> Allantoin + CO2 in the cytoplasm. 2-oxo-4-hydroxy-4-carboxy-5-ureidoimidazoline decarboxylase (EC 4.1.1.97), encoded by WP_003568058.1.
- Adenosine + H2O + H+ -> Inosine + Ammonium in the cytoplasm. Adenosine Deaminase (EC 3.5.4.4), encoded by WP_016388063.1 or LPP225_RS09270.
- Inosine + phosphate <-> Hypoxanthine + alpha-D-Ribose 1-phosphate in the cytoplasm. Purine-Nucleoside Phosphorylase (Inosine) (EC 2.4.2.1, 2.4.2.15), encoded by LPP225_RS02875 or WP_003563103.1.
- Deoxyinosine + phosphate <-> 2-Deoxy-D-ribose 1-phosphate + Hypoxanthine in the cytoplasm. Purine-Nucleoside Phosphorylase (Deoxyinosine) (EC 2.4.2.1, 2.4.2.4), encoded by LPP225_RS02875 or WP_003563103.1.
- 2-deoxyadenosine + phosphate <-> 2-Deoxy-D-ribose 1-phosphate + Adenine in the cytoplasm. Purine-Nucleoside Phosphorylase (Deoxyadenosine) (EC 2.4.2.1), encoded by LPP225_RS02875 or WP_003563103.1.
- Deoxyguanosine + phosphate <-> 2-Deoxy-D-ribose 1-phosphate + Guanine in the cytoplasm. Purine-Nucleoside Phosphorylase (Deoxyguanosine) (EC 2.4.2.1, 2.4.2.4), encoded by LPP225_RS02875 or WP_003563103.1.
- Guanine + H2O + H+ -> Ammonium + Xanthine in the cytoplasm. Guanine Deaminase (EC 3.5.4.3), encoded by LPP225_RS09270 or WP_016388063.1.
- H2O + Xanthine <-> 5-Ureido-4-imidazole carboxylate + H+ in the cytoplasm. Xanthine hydrolysis, encoded by LPP225_RS08905.
- 5-Phospho-alpha-D-ribose 1-diphosphate + Xanthine -> Diphosphate + Xanthosine 5-phosphate in the cytoplasm. xanthine phosphoribosyltransferase (EC 2.4.2.22, 2.4.2.8), encoded by LPP225_RS12025 or LPP225_RS00770 or WP_003566514.1.
- Guanosine + phosphate <-> Guanine + alpha-D-Ribose 1-phosphate in the cytoplasm. Purine-Nucleoside Phosphorylase (Guanosine) (EC 2.4.2.1, 2.4.2.15), encoded by LPP225_RS02875 or WP_003563103.1.
- Nebularine + phosphate <-> Purine + alpha-D-Ribose 1-phosphate in the cytoplasm. Purine nucleoside:orthophosphate ribosyltransferase, encoded by WP_003563103.1.
- phosphate + Urate-3-ribonucleoside <-> alpha-D-Ribose 1-phosphate + Urate in the cytoplasm. Urate-3-ribonucleoside:orthophosphate D-ribosyltransferase, encoded by LPP225_RS09275 or WP_016372824.1.
- Adenosine + H2O -> Adenine + D-ribose in the cytoplasm. adenosine hydrolase (EC 3.2.2.8), encoded by LPP225_RS03525.
- N-Formimidoylglycine <-> 4-Imidazolone + H2O + H+ in the cytoplasm. N-Formiminoglycine hydroxylase, encoded by LPP225_RS08905.